Biosynthesis of amino acids - Bacillus velezensis UCMB5036
KEGG pathway baml01230
Organism: Bacillus velezensis UCMB5036 (Prokaryotes > Bacteria > Bacilli > Bacillus)
Genes are placed on KEGG's reference pathway by orthology. The organism may not use every step.
Class: Pathway map

Valine/isoleucine biosynthesis, pyruvate => valine / 2-oxobutanoate => isoleucine (module M00019, complete in this genome)
1. Pyruvate => (S)-2-Acetolactate. (S)-2-Acetolactate + CO2 <=> 2 Pyruvate (R00226, EC 2.2.1.6). Catalysed by acetolactate synthase I/II/III large subunit: ilvB (BAM5036_2478), alsS (BAM5036_3242); acetolactate synthase I/III small subunit: ilvH (BAM5036_2477).
2. (S)-2-Acetolactate <=> 3-Hydroxy-3-methyl-2-oxobutanoic acid (R05071, EC 1.1.1.86). Catalysed by ketol-acid reductoisomerase: ilvC (BAM5036_2476).
3. 3-Hydroxy-3-methyl-2-oxobutanoic acid => (R)-2,3-Dihydroxy-3-methylbutanoate. (R)-2,3-Dihydroxy-3-methylbutanoate + NADP+ <=> 3-Hydroxy-3-methyl-2-oxobutanoic acid + NADPH + H+ (R04440, EC 1.1.1.86). Catalysed by ketol-acid reductoisomerase: ilvC.
* Alternative to steps 2-3: (S)-2-Acetolactate => (R)-2,3-Dihydroxy-3-methylbutanoate. (R)-2,3-Dihydroxy-3-methylbutanoate + NADP+ <=> (S)-2-Acetolactate + NADPH + H+ (R04439, EC 1.1.1.86). Catalysed by ketol-acid reductoisomerase: ilvC.
4. (R)-2,3-Dihydroxy-3-methylbutanoate => 3-Methyl-2-oxobutanoic acid. (R)-2,3-Dihydroxy-3-methylbutanoate <=> 3-Methyl-2-oxobutanoic acid + H2O (R04441, EC 4.2.1.9). Catalysed by dihydroxy-acid dehydratase: ilvD (BAM5036_1929).
5. 3-Methyl-2-oxobutanoic acid <=> L-Valine. L-Valine + 2-Oxoglutarate <=> 3-Methyl-2-oxobutanoic acid + L-Glutamate (R01214, EC 2.6.1.42). Catalysed by branched-chain amino acid aminotransferase: ilvE (BAM5036_0231), ilvK (BAM5036_3495).
6. New starting compound: 2-Oxobutanoate => (S)-2-Aceto-2-hydroxybutanoate. Pyruvate + 2-Oxobutanoate <=> (S)-2-Aceto-2-hydroxybutanoate + CO2 (R08648, EC 2.2.1.6). Catalysed by acetolactate synthase I/II/III large subunit: ilvB, alsS; acetolactate synthase I/III small subunit: ilvH.
7. (S)-2-Aceto-2-hydroxybutanoate <=> (R)-3-Hydroxy-3-methyl-2-oxopentanoate (R05069, EC 1.1.1.86). Catalysed by ketol-acid reductoisomerase: ilvC.
8. (R)-3-Hydroxy-3-methyl-2-oxopentanoate => (R)-2,3-Dihydroxy-3-methylpentanoate. (R)-2,3-Dihydroxy-3-methylpentanoate + NADP+ <=> (R)-3-Hydroxy-3-methyl-2-oxopentanoate + NADPH + H+ (R05068, EC 1.1.1.86). Catalysed by ketol-acid reductoisomerase: ilvC.
9. (R)-2,3-Dihydroxy-3-methylpentanoate => (S)-3-Methyl-2-oxopentanoic acid. (R)-2,3-Dihydroxy-3-methylpentanoate <=> (S)-3-Methyl-2-oxopentanoic acid + H2O (R05070, EC 4.2.1.9). Catalysed by dihydroxy-acid dehydratase: ilvD.
10. (S)-3-Methyl-2-oxopentanoic acid <=> L-Isoleucine. L-Isoleucine + 2-Oxoglutarate <=> (S)-3-Methyl-2-oxopentanoic acid + L-Glutamate (R02199, EC 2.6.1.42). Catalysed by branched-chain amino acid aminotransferase: ilvE, ilvK.

Lysine biosynthesis, acetyl-DAP pathway, aspartate => lysine (module M00525, complete in this genome)
1. L-Aspartate => 4-Phospho-L-aspartate. ATP + L-Aspartate <=> ADP + 4-Phospho-L-aspartate (R00480, EC 2.7.2.4). Catalysed by aspartate kinase: yclM (BAM5036_0362), dapG (BAM5036_1597), lysC (BAM5036_2494).
2. 4-Phospho-L-aspartate => L-Aspartate 4-semialdehyde. L-Aspartate 4-semialdehyde + Orthophosphate + NADP+ <=> 4-Phospho-L-aspartate + NADPH + H+ (R02291, EC 1.2.1.11). Catalysed by aspartate-semialdehyde dehydrogenase: asd (BAM5036_1596).
3. L-Aspartate 4-semialdehyde => (2S,4S)-4-Hydroxy-2,3,4,5-tetrahydrodipicolinate. L-Aspartate 4-semialdehyde + Pyruvate <=> (2S,4S)-4-Hydroxy-2,3,4,5-tetrahydrodipicolinate + H2O (R10147, EC 4.3.3.7). Catalysed by 4-hydroxy-tetrahydrodipicolinate synthase: dapA (BAM5036_0495), dapA (BAM5036_1598).
4. (2S,4S)-4-Hydroxy-2,3,4,5-tetrahydrodipicolinate => 2,3,4,5-Tetrahydrodipicolinate. 2,3,4,5-Tetrahydrodipicolinate + NAD+ + H2O <=> (2S,4S)-4-Hydroxy-2,3,4,5-tetrahydrodipicolinate + NADH + H+ (R04198, EC 1.17.1.8). Catalysed by 4-hydroxy-tetrahydrodipicolinate reductase: dapB (BAM5036_1991). Alternatively: 2,3,4,5-Tetrahydrodipicolinate + NADP+ + H2O <=> (2S,4S)-4-Hydroxy-2,3,4,5-tetrahydrodipicolinate + NADPH + H+ (R04199, EC 1.17.1.8). Catalysed by 4-hydroxy-tetrahydrodipicolinate reductase: dapB.
5. 2,3,4,5-Tetrahydrodipicolinate => N-Acetyl-L-2-amino-6-oxopimelate. 2,3,4,5-Tetrahydrodipicolinate + Acetyl-CoA + H2O <=> N-Acetyl-L-2-amino-6-oxopimelate + CoA (R04364, EC 2.3.1.89). Catalysed by tetrahydrodipicolinate N-acetyltransferase: dapH (BAM5036_1333).
6. N-Acetyl-L-2-amino-6-oxopimelate => N6-Acetyl-LL-2,6-diaminoheptanedioate. N6-Acetyl-LL-2,6-diaminoheptanedioate + 2-Oxoglutarate <=> N-Acetyl-L-2-amino-6-oxopimelate + L-Glutamate (R04467, EC 2.6.1.-). Catalysed by aminotransferase: dapX (BAM5036_1315).
7. N6-Acetyl-LL-2,6-diaminoheptanedioate => LL-2,6-Diaminoheptanedioate. N6-Acetyl-LL-2,6-diaminoheptanedioate + H2O <=> Acetate + LL-2,6-Diaminoheptanedioate (R02733, EC 3.5.1.47). Catalysed by N-acetyldiaminopimelate deacetylase: dapL (BAM5036_1334).
8. LL-2,6-Diaminoheptanedioate <=> meso-2,6-Diaminoheptanedioate (R02735, EC 5.1.1.7). Catalysed by diaminopimelate epimerase: dapF (BAM5036_2843).
9. meso-2,6-Diaminoheptanedioate => L-Lysine. meso-2,6-Diaminoheptanedioate <=> L-Lysine + CO2 (R00451, EC 4.1.1.20). Catalysed by diaminopimelate decarboxylase: lysA (BAM5036_2074).

Methionine biosynthesis, aspartate => homoserine => methionine (module M00017, complete in this genome)
1. L-Aspartate => 4-Phospho-L-aspartate. Reaction R00480 (yclM, dapG, lysC), as in step 1 of module M00525.
2. 4-Phospho-L-aspartate => L-Aspartate 4-semialdehyde. Reaction R02291 (asd), as in step 2 of module M00525.
3. L-Aspartate 4-semialdehyde => L-Homoserine. L-Homoserine + NAD+ <=> L-Aspartate 4-semialdehyde + NADH + H+ (R01773, EC 1.1.1.3). Catalysed by homoserine dehydrogenase: hom (BAM5036_2852). Alternatively: L-Homoserine + NADP+ <=> L-Aspartate 4-semialdehyde + NADPH + H+ (R01775, EC 1.1.1.3). Catalysed by homoserine dehydrogenase: hom.
4. L-Homoserine => O-Succinyl-L-homoserine. Succinyl-CoA + L-Homoserine <=> CoA + O-Succinyl-L-homoserine (R01777, EC 2.3.1.46). Catalysed by homoserine O-succinyltransferase/O-acetyltransferase: metA (BAM5036_1933).
5. O-Succinyl-L-homoserine => L-Cystathionine. O-Succinyl-L-homoserine + L-Cysteine <=> L-Cystathionine + Succinate (R03260, EC 2.5.1.48). Catalysed by cystathionine gamma-synthase: metI (BAM5036_1093).
6. From the product of step 3: L-Homoserine => O-Phospho-L-homoserine. ATP + L-Homoserine <=> ADP + O-Phospho-L-homoserine (R01771, EC 2.7.1.39). Catalysed by homoserine kinase: thrB (BAM5036_2850).
7. O-Phospho-L-homoserine => L-Cystathionine. Reaction R13363. No gene is listed for this step.
8. L-Cystathionine => L-Homocysteine. L-Cystathionine + H2O <=> L-Homocysteine + Ammonia + Pyruvate (R01286, EC 4.4.1.13). Catalysed by cysteine-S-conjugate beta-lyase: metC (BAM5036_1094); cysteine-S-conjugate beta-lyase: patB (BAM5036_2767).
9. L-Homocysteine => L-Methionine. 5-Methyltetrahydrofolate + L-Homocysteine <=> Tetrahydrofolate + L-Methionine (R00946, EC 2.1.1.13). Catalysed by methionine synthase / methylenetetrahydrofolate reductase (NADH): yitJ (BAM5036_1002). Alternatively: 5-Methyltetrahydropteroyltri-L-glutamate + L-Homocysteine <=> Tetrahydropteroyltri-L-glutamate + L-Methionine (R04405, EC 2.1.1.14). Catalysed by 5-methyltetrahydropteroyltriglutamate--homocysteine methyltransferase: metE (BAM5036_1239).

Histidine biosynthesis, PRPP => histidine (module M00026, complete in this genome)
1. 5-Phospho-alpha-D-ribose 1-diphosphate => 1-(5-Phospho-D-ribosyl)-ATP. 1-(5-Phospho-D-ribosyl)-ATP + Diphosphate <=> ATP + 5-Phospho-alpha-D-ribose 1-diphosphate (R01071, EC 2.4.2.17). Catalysed by ATP phosphoribosyltransferase: hisG (BAM5036_3127); ATP phosphoribosyltransferase regulatory subunit: hisZ (BAM5036_3128).
2. 1-(5-Phospho-D-ribosyl)-ATP => Phosphoribosyl-AMP. 1-(5-Phospho-D-ribosyl)-ATP + H2O <=> Phosphoribosyl-AMP + Diphosphate (R04035, EC 3.6.1.31). Catalysed by phosphoribosyl-AMP cyclohydrolase / phosphoribosyl-ATP pyrophosphohydrolase: hisI (BAM5036_3121).
3. Phosphoribosyl-AMP => 5-(5-Phospho-D-ribosylaminoformimino)-1-(5-phosphoribosyl)-imidazole-4-carboxamide. Phosphoribosyl-AMP + H2O <=> 5-(5-Phospho-D-ribosylaminoformimino)-1-(5-phosphoribosyl)-imidazole-4-carboxamide (R04037, EC 3.5.4.19). Catalysed by phosphoribosyl-AMP cyclohydrolase / phosphoribosyl-ATP pyrophosphohydrolase: hisI.
4. 5-(5-Phospho-D-ribosylaminoformimino)-1-(5-phosphoribosyl)-imidazole-4-carboxamide <=> N-(5'-Phospho-D-1'-ribulosylformimino)-5-amino-1-(5''-phospho-D-ribosyl)-4-imidazolecarboxamide (R04640, EC 5.3.1.16). Catalysed by phosphoribosylformimino-5-aminoimidazole carboxamide ribotide isomerase: hisA (BAM5036_3123).
5. N-(5'-Phospho-D-1'-ribulosylformimino)-5-amino-1-(5''-phospho-D-ribosyl)-4-imidazolecarboxamide => D-erythro-1-(Imidazol-4-yl)glycerol 3-phosphate. N-(5'-Phospho-D-1'-ribulosylformimino)-5-amino-1-(5''-phospho-D-ribosyl)-4-imidazolecarboxamide + L-Glutamine <=> D-erythro-1-(Imidazol-4-yl)glycerol 3-phosphate + 1-(5'-Phosphoribosyl)-5-amino-4-imidazolecarboxamide + L-Glutamate (R04558, EC 4.3.2.10). Catalysed by imidazole glycerol-phosphate synthase subunit HisF: hisF (BAM5036_3122); imidazole glycerol-phosphate synthase subunit HisH: hisH (BAM5036_3124).
6. D-erythro-1-(Imidazol-4-yl)glycerol 3-phosphate => 3-(Imidazol-4-yl)-2-oxopropyl phosphate. D-erythro-1-(Imidazol-4-yl)glycerol 3-phosphate <=> 3-(Imidazol-4-yl)-2-oxopropyl phosphate + H2O (R03457, EC 4.2.1.19). Catalysed by imidazoleglycerol-phosphate dehydratase: hisB (BAM5036_3125).
7. 3-(Imidazol-4-yl)-2-oxopropyl phosphate => L-Histidinol phosphate. L-Histidinol phosphate + 2-Oxoglutarate <=> 3-(Imidazol-4-yl)-2-oxopropyl phosphate + L-Glutamate (R03243, EC 2.6.1.9). Catalysed by histidinol-phosphate aminotransferase: hisC (BAM5036_2005).
8. L-Histidinol phosphate => L-Histidinol. L-Histidinol phosphate + H2O <=> L-Histidinol + Orthophosphate (R03013, EC 3.1.3.15). Catalysed by histidinol-phosphatase (PHP family): hisJ (BAM5036_2597).
9. L-Histidinol => L-Histidinal. L-Histidinol + NAD+ <=> L-Histidinal + NADH + H+ (R03012, EC 1.1.1.23). Catalysed by histidinol dehydrogenase: hisD (BAM5036_3126).
10. L-Histidinal => L-Histidine. L-Histidinal + H2O + NAD+ <=> L-Histidine + NADH + H+ (R01163, EC 1.1.1.23). Catalysed by histidinol dehydrogenase: hisD.

Shikimate pathway, phosphoenolpyruvate + erythrose-4P => chorismate (module M00022, complete in this genome)
1. Phosphoenolpyruvate + D-Erythrose 4-phosphate => 2-Dehydro-3-deoxy-D-arabino-heptonate 7-phosphate. Phosphoenolpyruvate + D-Erythrose 4-phosphate + H2O <=> 2-Dehydro-3-deoxy-D-arabino-heptonate 7-phosphate + Orthophosphate (R01826, EC 2.5.1.54). Catalysed by 3-deoxy-7-phosphoheptulonate synthase / chorismate mutase: aroX (BAM5036_2625).
2. 2-Dehydro-3-deoxy-D-arabino-heptonate 7-phosphate => 3-Dehydroquinate. 2-Dehydro-3-deoxy-D-arabino-heptonate 7-phosphate <=> 3-Dehydroquinate + Orthophosphate (R03083, EC 4.2.3.4). Catalysed by 3-dehydroquinate synthase: aroB (BAM5036_2013).
3. 3-Dehydroquinate => 3-Dehydroshikimate. 3-Dehydroquinate <=> 3-Dehydroshikimate + H2O (R03084, EC 4.2.1.10). Catalysed by 3-dehydroquinate dehydratase I: aroC (BAM5036_0719).
4. 3-Dehydroshikimate => Shikimate. Shikimate + NADP+ <=> 3-Dehydroshikimate + NADPH + H+ (R02413, EC 1.1.1.25). Catalysed by shikimate dehydrogenase: aroD (BAM5036_2316).
5. Shikimate => Shikimate 3-phosphate. ATP + Shikimate <=> ADP + Shikimate 3-phosphate (R02412, EC 2.7.1.71). Catalysed by shikimate kinase: aroK (BAM5036_0300).
6. Shikimate 3-phosphate => 5-O-(1-Carboxyvinyl)-3-phosphoshikimate. Phosphoenolpyruvate + Shikimate 3-phosphate <=> Orthophosphate + 5-O-(1-Carboxyvinyl)-3-phosphoshikimate (R03460, EC 2.5.1.19). Catalysed by 3-phosphoshikimate 1-carboxyvinyltransferase: aroA (BAM5036_2003).
7. 5-O-(1-Carboxyvinyl)-3-phosphoshikimate => Chorismate. 5-O-(1-Carboxyvinyl)-3-phosphoshikimate <=> Chorismate + Orthophosphate (R01714, EC 4.2.3.5). Catalysed by chorismate synthase: aroF (BAM5036_2014).

Glycolysis, core module involving three-carbon compounds (module M00002, complete in this genome)
1. Glycerone phosphate <=> D-Glyceraldehyde 3-phosphate. D-Glyceraldehyde 3-phosphate <=> Glycerone phosphate (R01015, EC 5.3.1.1). Catalysed by triosephosphate isomerase (TIM): tpiA (BAM5036_3042).
2. D-Glyceraldehyde 3-phosphate <=> 3-Phospho-D-glyceroyl phosphate. D-Glyceraldehyde 3-phosphate + Orthophosphate + NAD+ <=> 3-Phospho-D-glyceroyl phosphate + NADH + H+ (R01061, EC 1.2.1.12, 1.2.1.59). Catalysed by glyceraldehyde 3-phosphate dehydrogenase (phosphorylating): gapA (BAM5036_3044); glyceraldehyde-3-phosphate dehydrogenase (NAD(P)+) (phosphorylating): gapB (BAM5036_2546). Alternatively: D-Glyceraldehyde 3-phosphate + Orthophosphate + NADP+ <=> 3-Phospho-D-glyceroyl phosphate + NADPH + H+ (R01063, EC 1.2.1.59). Catalysed by glyceraldehyde-3-phosphate dehydrogenase (NAD(P)+) (phosphorylating): gapB.
3. 3-Phospho-D-glyceroyl phosphate <=> 3-Phospho-D-glycerate. ATP + 3-Phospho-D-glycerate <=> ADP + 3-Phospho-D-glyceroyl phosphate (R01512, EC 2.7.2.3). Catalysed by phosphoglycerate kinase: pgk (BAM5036_3043).
4. 3-Phospho-D-glycerate <=> 2-Phospho-D-glycerate. 2-Phospho-D-glycerate <=> 3-Phospho-D-glycerate (R01518, EC 5.4.2.12). Catalysed by 2,3-bisphosphoglycerate-independent phosphoglycerate mutase: pgm (BAM5036_3041).
5. 2-Phospho-D-glycerate <=> Phosphoenolpyruvate. 2-Phospho-D-glycerate <=> Phosphoenolpyruvate + H2O (R00658, EC 4.2.1.11). Catalysed by enolase 1/2/3: eno (BAM5036_3040).
6. Phosphoenolpyruvate => Pyruvate. ATP + Pyruvate <=> ADP + Phosphoenolpyruvate (R00200, EC 2.7.1.40). Catalysed by pyruvate kinase: pyk (BAM5036_2564).

Ornithine biosynthesis, glutamate => ornithine (module M00028, complete in this genome)
1. L-Glutamate => N-Acetyl-L-glutamate. Acetyl-CoA + L-Glutamate <=> CoA + N-Acetyl-L-glutamate (R00259, EC 2.3.1.1). Catalysed by glutamate N-acetyltransferase / amino-acid N-acetyltransferase: argJ (BAM5036_1020).
2. N-Acetyl-L-glutamate => N-Acetyl-L-glutamate 5-phosphate. ATP + N-Acetyl-L-glutamate <=> ADP + N-Acetyl-L-glutamate 5-phosphate (R02649, EC 2.7.2.8). Catalysed by acetylglutamate kinase: argB (BAM5036_1021).
3. N-Acetyl-L-glutamate 5-phosphate => N-Acetyl-L-glutamate 5-semialdehyde. N-Acetyl-L-glutamate 5-semialdehyde + Orthophosphate + NADP+ <=> N-Acetyl-L-glutamate 5-phosphate + NADPH + H+ (R03443, EC 1.2.1.38). Catalysed by N-acetyl-gamma-glutamyl-phosphate reductase: argC (BAM5036_1019).
4. N-Acetyl-L-glutamate 5-semialdehyde => N-Acetylornithine. N-Acetylornithine + 2-Oxoglutarate <=> N-Acetyl-L-glutamate 5-semialdehyde + L-Glutamate (R02283, EC 2.6.1.11). Catalysed by acetylornithine/N-succinyldiaminopimelate aminotransferase: argD (BAM5036_1022).
5. N-Acetylornithine => L-Ornithine. N-Acetylornithine + H2O <=> Acetate + L-Ornithine (R00669, EC 3.5.1.16). Catalysed by acetylornithine deacetylase: yodQ (BAM5036_1886). Alternatively: N-Acetylornithine + L-Glutamate <=> L-Ornithine + N-Acetyl-L-glutamate (R02282, EC 2.3.1.35). Catalysed by glutamate N-acetyltransferase / amino-acid N-acetyltransferase: argJ.

Cysteine biosynthesis, methionine => cysteine (module M00609, complete in this genome)
1. L-Methionine => S-Adenosyl-L-methionine. Orthophosphate + Diphosphate + S-Adenosyl-L-methionine <=> ATP + L-Methionine + H2O (R00177, EC 2.5.1.6). Catalysed by S-adenosylmethionine synthetase: metK (BAM5036_2690).
2. S-Adenosyl-L-methionine <=> S-Adenosyl-L-homocysteine (R10404, EC 2.1.1.-). Catalysed by putative AdoMet-dependent methyltransferase: yrrT (BAM5036_2378).
3. S-Adenosyl-L-homocysteine => S-Ribosyl-L-homocysteine. S-Adenosyl-L-homocysteine + H2O <=> S-Ribosyl-L-homocysteine + Adenine (R00194, EC 3.2.2.9). Catalysed by adenosylhomocysteine nucleosidase: mtnN (BAM5036_2377).
4. S-Ribosyl-L-homocysteine => L-Homocysteine. S-Ribosyl-L-homocysteine <=> (S)-4,5-Dihydroxypentane-2,3-dione + L-Homocysteine (R01291, EC 4.4.1.21). Catalysed by S-ribosylhomocysteine lyase: luxS (BAM5036_2703).
5. L-Homocysteine => L-Cystathionine. O-Acetyl-L-serine + L-Homocysteine <=> L-Cystathionine + Acetate (R10305, EC 2.5.1.134). Catalysed by cystathionine beta-synthase (O-acetyl-L-serine): mccA (BAM5036_2376).
6. L-Cystathionine => L-Cysteine. L-Cystathionine + H2O <=> L-Cysteine + Ammonia + 2-Oxobutanoate (R01001, EC 4.4.1.1). Catalysed by cystathionine gamma-lyase / homocysteine desulfhydrase: mccB (BAM5036_2375).

Pentose phosphate pathway, non-oxidative phase, fructose-6P => ribose-5P (module M00007, complete in this genome)
1. D-Fructose 6-phosphate + D-Glyceraldehyde 3-phosphate <=> D-Erythrose 4-phosphate + D-Xylulose 5-phosphate (R01067, EC 2.2.1.1). Catalysed by transketolase: tkt (BAM5036_1708).
2. D-Erythrose 4-phosphate + D-Fructose 6-phosphate <=> Sedoheptulose 7-phosphate + D-Glyceraldehyde 3-phosphate. Sedoheptulose 7-phosphate + D-Glyceraldehyde 3-phosphate <=> D-Erythrose 4-phosphate + D-Fructose 6-phosphate (R08575, EC 2.2.1.2). Catalysed by transaldolase: ywjH (BAM5036_3357).
3. Sedoheptulose 7-phosphate + D-Glyceraldehyde 3-phosphate <=> D-Ribose 5-phosphate + D-Xylulose 5-phosphate (R01641, EC 2.2.1.1). Catalysed by transketolase: tkt.
4. D-Xylulose 5-phosphate <=> D-Ribulose 5-phosphate. D-Ribulose 5-phosphate <=> D-Xylulose 5-phosphate (R01529, EC 5.1.3.1). Catalysed by ribulose-phosphate 3-epimerase: rpe (BAM5036_1498).
5. D-Ribulose 5-phosphate <=> D-Ribose 5-phosphate. D-Ribose 5-phosphate <=> D-Ribulose 5-phosphate (R01056, EC 5.3.1.6). Catalysed by ribose 5-phosphate isomerase B: ywlF (BAM5036_3338).

Formaldehyde assimilation, ribulose monophosphate pathway (module M00345, complete in this genome)
1. D-Ribulose 5-phosphate + Formaldehyde <=> D-arabino-Hex-3-ulose 6-phosphate (R05338, EC 4.1.2.43). Catalysed by 3-hexulose-6-phosphate synthase: hxlA (BAM5036_0322).
2. D-arabino-Hex-3-ulose 6-phosphate <=> D-Fructose 6-phosphate (R05339, EC 5.3.1.27). Catalysed by 6-phospho-3-hexuloisomerase: hxlB (BAM5036_0321).
3. D-Fructose 6-phosphate <=> D-Fructose 1,6-bisphosphate. ATP + D-Fructose 6-phosphate <=> ADP + D-Fructose 1,6-bisphosphate (R00756, EC 2.7.1.11). Catalysed by 6-phosphofructokinase 1: pfkA (BAM5036_2565).
4. D-Fructose 1,6-bisphosphate <=> D-Glyceraldehyde 3-phosphate. D-Fructose 1,6-bisphosphate <=> Glycerone phosphate + D-Glyceraldehyde 3-phosphate (R01068, EC 4.1.2.13). Catalysed by fructose-bisphosphate aldolase, class II: fbaA (BAM5036_3358).

Serine biosynthesis, glycerate-3P => serine (module M00020, complete in this genome)
1. 3-Phospho-D-glycerate <=> 3-Phosphonooxypyruvate. 3-Phospho-D-glycerate + NAD+ <=> 3-Phosphonooxypyruvate + NADH + H+ (R01513, EC 1.1.1.95). Catalysed by D-3-phosphoglycerate dehydrogenase / 2-oxoglutarate reductase: yoaD (BAM5036_1807), serA (BAM5036_2048).
2. 3-Phosphonooxypyruvate <=> O-Phospho-L-serine. O-Phospho-L-serine + 2-Oxoglutarate <=> 3-Phosphonooxypyruvate + L-Glutamate (R04173, EC 2.6.1.52). Catalysed by phosphoserine aminotransferase: serC (BAM5036_0929).
3. O-Phospho-L-serine => L-Serine. O-Phospho-L-serine + H2O <=> L-Serine + Orthophosphate (R00582, EC 3.1.3.3). Catalysed by phosphoserine phosphatase: ysaA (BAM5036_2538).

Citrate cycle, first carbon oxidation, oxaloacetate => 2-oxoglutarate (module M00010, complete in this genome)
1. Oxaloacetate + Acetyl-CoA => Citrate. Citrate + CoA <=> Acetyl-CoA + H2O + Oxaloacetate (R00351, EC 2.3.3.1, 2.3.3.5). Catalysed by citrate synthase: citA (BAM5036_0872), mmgD (BAM5036_2165), citZ (BAM5036_2558).
2. Citrate => Isocitrate. Citrate <=> cis-Aconitate + H2O (R01325, EC 4.2.1.3). Catalysed by aconitate hydratase: citB (BAM5036_1719). Then: Isocitrate <=> cis-Aconitate + H2O (R01900, EC 4.2.1.3). Catalysed by aconitate hydratase: citB. Alternatively: Citrate <=> Isocitrate (R01324, EC 4.2.1.3). Catalysed by aconitate hydratase: citB.
3. Isocitrate => 2-Oxoglutarate. Isocitrate + NADP+ <=> Oxalosuccinate + NADPH + H+ (R01899, EC 1.1.1.42). Catalysed by isocitrate dehydrogenase: icd (BAM5036_2557). Then: Oxalosuccinate <=> 2-Oxoglutarate + CO2 (R00268, EC 1.1.1.42). Catalysed by isocitrate dehydrogenase: icd. Alternatively: Isocitrate + NADP+ <=> 2-Oxoglutarate + CO2 + NADPH + H+ (R00267, EC 1.1.1.42). Catalysed by isocitrate dehydrogenase: icd.

Proline biosynthesis, glutamate => proline (module M00015, complete in this genome)
1. L-Glutamate => L-Glutamyl 5-phosphate. ATP + L-Glutamate <=> ADP + L-Glutamyl 5-phosphate (R00239, EC 2.7.2.11). Catalysed by glutamate 5-kinase: proB (BAM5036_1228), proJ (BAM5036_1799).
2. L-Glutamyl 5-phosphate => L-Glutamate 5-semialdehyde. L-Glutamate 5-semialdehyde + Orthophosphate + NADP+ <=> L-Glutamyl 5-phosphate + NADPH + H+ (R03313, EC 1.2.1.41). Catalysed by glutamate-5-semialdehyde dehydrogenase: proA (BAM5036_1229).
3. L-Glutamate 5-semialdehyde => (S)-1-Pyrroline-5-carboxylate. L-Glutamate 5-semialdehyde <=> (S)-1-Pyrroline-5-carboxylate + H2O (R03314). Non-enzymatic.
4. (S)-1-Pyrroline-5-carboxylate => L-Proline. L-Proline + NADP+ <=> (S)-1-Pyrroline-5-carboxylate + NADPH + H+ (R01251, EC 1.5.1.2). Catalysed by pyrroline-5-carboxylate reductase: proH (BAM5036_1800), proI (BAM5036_2117).

Arginine biosynthesis, ornithine => arginine (module M00844, complete in this genome)
1. Carbamoyl phosphate + L-Ornithine => L-Citrulline. Carbamoyl phosphate + L-Ornithine <=> Orthophosphate + L-Citrulline (R01398, EC 2.1.3.3). Catalysed by ornithine carbamoyltransferase: argF (BAM5036_1025).
2. L-Citrulline + L-Aspartate => N-(L-Arginino)succinate. ATP + L-Citrulline + L-Aspartate <=> AMP + Diphosphate + N-(L-Arginino)succinate (R01954, EC 6.3.4.5). Catalysed by argininosuccinate synthase: argG (BAM5036_2579).
3. N-(L-Arginino)succinate => L-Arginine + Fumarate. N-(L-Arginino)succinate <=> Fumarate + L-Arginine (R01086, EC 4.3.2.1). Catalysed by argininosuccinate lyase: argH (BAM5036_2578).

Cysteine biosynthesis, serine => cysteine (module M00021, complete in this genome)
1. L-Serine => O-Acetyl-L-serine. L-Serine + Acetyl-CoA <=> O-Acetyl-L-serine + CoA (R00586, EC 2.3.1.30). Catalysed by serine O-acetyltransferase: cysE (BAM5036_0097).
2. O-Acetyl-L-serine + Hydrogen sulfide => L-Cysteine. O-Acetyl-L-serine + Hydrogen sulfide <=> L-Cysteine + Acetate (R00897, EC 2.5.1.47). Catalysed by cysteine synthase: cysK (BAM5036_0076), ytkP (BAM5036_2645).

Lysine biosynthesis, succinyl-DAP pathway, aspartate => lysine (module M00016, partly present)
1. L-Aspartate => 4-Phospho-L-aspartate. Reaction R00480 (yclM, dapG, lysC), as in step 1 of module M00525.
2. 4-Phospho-L-aspartate => L-Aspartate 4-semialdehyde. Reaction R02291 (asd), as in step 2 of module M00525.
3. L-Aspartate 4-semialdehyde => (2S,4S)-4-Hydroxy-2,3,4,5-tetrahydrodipicolinate. Reaction R10147 (dapA), as in step 3 of module M00525.
4. (2S,4S)-4-Hydroxy-2,3,4,5-tetrahydrodipicolinate => 2,3,4,5-Tetrahydrodipicolinate. Reaction R04198 (dapB), as in step 4 of module M00525. Alternatively: Reaction R04199 (dapB), as in step 4 of module M00525.
5. 2,3,4,5-Tetrahydrodipicolinate => N-Succinyl-2-L-amino-6-oxoheptanedioate. Reaction R04365. No gene is listed for this step.
6. N-Succinyl-2-L-amino-6-oxoheptanedioate => N-Succinyl-LL-2,6-diaminoheptanedioate. N-Succinyl-LL-2,6-diaminoheptanedioate + 2-Oxoglutarate <=> N-Succinyl-2-L-amino-6-oxoheptanedioate + L-Glutamate (R04475, EC 2.6.1.17). Catalysed by acetylornithine/N-succinyldiaminopimelate aminotransferase: argD.
7. N-Succinyl-LL-2,6-diaminoheptanedioate => LL-2,6-Diaminoheptanedioate. N-Succinyl-LL-2,6-diaminoheptanedioate + H2O <=> Succinate + LL-2,6-Diaminoheptanedioate (R02734, EC 3.5.1.18). Catalysed by succinyl-diaminopimelate desuccinylase: ytjP (BAM5036_2646).
8. LL-2,6-Diaminoheptanedioate => meso-2,6-Diaminoheptanedioate. Reaction R02735 (dapF), as in step 8 of module M00525.
9. meso-2,6-Diaminoheptanedioate => L-Lysine. Reaction R00451 (lysA), as in step 9 of module M00525.

Tryptophan biosynthesis, chorismate => tryptophan (module M00023, partly present)
1. Chorismate => Anthranilate. Chorismate + Ammonia <=> Anthranilate + Pyruvate + H2O (R00985, EC 4.1.3.27). Catalysed by anthranilate synthase component I: trpE (BAM5036_2011). Alternatively: Chorismate + L-Glutamine <=> Anthranilate + Pyruvate + L-Glutamate (R00986, EC 4.1.3.27). Catalysed by anthranilate synthase component I: trpE.
2. Anthranilate => N-(5-Phospho-D-ribosyl)anthranilate. N-(5-Phospho-D-ribosyl)anthranilate + Diphosphate <=> Anthranilate + 5-Phospho-alpha-D-ribose 1-diphosphate (R01073, EC 2.4.2.18). Catalysed by anthranilate phosphoribosyltransferase: trpD (BAM5036_2010).
3. N-(5-Phospho-D-ribosyl)anthranilate <=> 1-(2-Carboxyphenylamino)-1-deoxy-D-ribulose 5-phosphate (R03509, EC 5.3.1.24). Catalysed by phosphoribosylanthranilate isomerase: trpF (BAM5036_2008).
4. 1-(2-Carboxyphenylamino)-1-deoxy-D-ribulose 5-phosphate => Indoleglycerol phosphate. 1-(2-Carboxyphenylamino)-1-deoxy-D-ribulose 5-phosphate <=> Indoleglycerol phosphate + CO2 + H2O (R03508, EC 4.1.1.48). Catalysed by indole-3-glycerol phosphate synthase: trpC (BAM5036_2009).
5. Indoleglycerol phosphate => L-Tryptophan. L-Serine + Indoleglycerol phosphate <=> L-Tryptophan + D-Glyceraldehyde 3-phosphate + H2O (R02722, EC 4.2.1.20). Catalysed by tryptophan synthase alpha chain: trpA (BAM5036_2006); tryptophan synthase beta chain: trpB (BAM5036_2007).

Phenylalanine biosynthesis, chorismate => phenylpyruvate => phenylalanine (module M00024, partly present)
1. Chorismate <=> Prephenate (R01715, EC 5.4.99.5). Catalysed by chorismate mutase: aroH (BAM5036_2012); chorismate mutase: yszB (BAM5036_2437); 3-deoxy-7-phosphoheptulonate synthase / chorismate mutase: aroX.
2. Prephenate => Phenylpyruvate. Prephenate <=> Phenylpyruvate + H2O + CO2 (R01373, EC 4.2.1.51). Catalysed by prephenate dehydratase: pheA (BAM5036_2436).
3. Phenylpyruvate => L-Phenylalanine. L-Phenylalanine + 2-Oxoglutarate <=> Phenylpyruvate + L-Glutamate (R00694, EC 2.6.1.1, 2.6.1.9). Catalysed by aspartate aminotransferase: aspB (BAM5036_1979); histidinol-phosphate aminotransferase: hisC; aspartate aminotransferase: yhdR (BAM5036_0882).

Tyrosine biosynthesis, chorismate => HPP => tyrosine (module M00025, partly present)
1. Chorismate => Prephenate. Reaction R01715 (aroH, yszB, aroX), as in step 1 of module M00024.
2. Prephenate => 3-(4-Hydroxyphenyl)pyruvate. Prephenate + NAD+ <=> 3-(4-Hydroxyphenyl)pyruvate + CO2 + NADH + H+ (R01728, EC 1.3.1.12). Catalysed by prephenate dehydrogenase: tyrA (BAM5036_2004).
3. 3-(4-Hydroxyphenyl)pyruvate => L-Tyrosine. L-Tyrosine + 2-Oxoglutarate <=> 3-(4-Hydroxyphenyl)pyruvate + L-Glutamate (R00734, EC 2.6.1.1, 2.6.1.9). Catalysed by aspartate aminotransferase: aspB; histidinol-phosphate aminotransferase: hisC; aspartate aminotransferase: yhdR.

Isoleucine biosynthesis, pyruvate => 2-oxobutanoate (module M00535, partly present)
1. Pyruvate => (R)-2-Methylmalate. Reaction R07399. No gene is listed for this step.
2. (R)-2-Methylmalate => 2-Methylmaleate. (R)-2-Methylmalate <=> 2-Methylmaleate + H2O (R03896, EC 4.2.1.35). Catalysed by 3-isopropylmalate/(R)-2-methylmalate dehydratase large subunit: leuC (BAM5036_2473); 3-isopropylmalate/(R)-2-methylmalate dehydratase small subunit: leuD (BAM5036_2472).
3. 2-Methylmaleate => D-erythro-3-Methylmalate. 2-Methylmaleate + H2O <=> D-erythro-3-Methylmalate (R03898, EC 4.2.1.35). Catalysed by 3-isopropylmalate/(R)-2-methylmalate dehydratase large subunit: leuC; 3-isopropylmalate/(R)-2-methylmalate dehydratase small subunit: leuD.
4. D-erythro-3-Methylmalate => 2-Oxobutanoate. 2-Oxobutanoate + CO2 + NADH + H+ <=> D-erythro-3-Methylmalate + NAD+ (R00994, EC 1.1.1.85). Catalysed by 3-isopropylmalate dehydrogenase: leuB (BAM5036_2474).

Further reactions
* N-Acetyl-L-citrulline => L-Citrulline. N-Acetyl-L-citrulline + H2O <=> Acetate + L-Citrulline (R09107, EC 3.5.1.16). Catalysed by acetylornithine deacetylase: yodQ.
* L-Threonine => 2-Oxobutanoate. L-Threonine <=> 2-Oxobutanoate + Ammonia (R00996, EC 4.3.1.19). Catalysed by threonine dehydratase: ilvA (BAM5036_1920).
* L-Arginine => L-Ornithine + Urea. L-Arginine + H2O <=> L-Ornithine + Urea (R00551, EC 3.5.3.1). Catalysed by arginase: argI (BAM5036_3642).
* O-Phospho-L-homoserine => L-Threonine. O-Phospho-L-homoserine + H2O <=> L-Threonine + Orthophosphate (R01466, EC 4.2.3.1). Catalysed by threonine synthase: thrC (BAM5036_2851).
* L-Arogenate => L-Phenylalanine. L-Arogenate <=> L-Phenylalanine + H2O + CO2 (R00691, EC 4.2.1.51). Catalysed by prephenate dehydratase: pheA.
* D-Ribose 5-phosphate => 5-Phospho-alpha-D-ribose 1-diphosphate. ATP + D-Ribose 5-phosphate <=> AMP + 5-Phospho-alpha-D-ribose 1-diphosphate (R01049, EC 2.7.6.1). Catalysed by ribose-phosphate pyrophosphokinase: prs (BAM5036_0054).
* Pyruvate => Oxaloacetate. ATP + Pyruvate + HCO3- <=> ADP + Orthophosphate + Oxaloacetate (R00344, EC 6.4.1.1). Catalysed by pyruvate carboxylase: pycA (BAM5036_1408).
* 3-Methyl-2-oxobutanoic acid => alpha-Isopropylmalate. alpha-Isopropylmalate + CoA <=> Acetyl-CoA + 3-Methyl-2-oxobutanoic acid + H2O (R01213, EC 2.3.3.13). Catalysed by 2-isopropylmalate synthase: leuA (BAM5036_2475).
* alpha-Isopropylmalate => (2R,3S)-3-Isopropylmalate. (2R,3S)-3-Isopropylmalate <=> alpha-Isopropylmalate (R10170, EC 4.2.1.33). Catalysed by 3-isopropylmalate/(R)-2-methylmalate dehydratase large subunit: leuC; 3-isopropylmalate/(R)-2-methylmalate dehydratase small subunit: leuD.
* (2R,3S)-3-Isopropylmalate => 4-Methyl-2-oxopentanoate. (2R,3S)-3-Isopropylmalate + NAD+ <=> 4-Methyl-2-oxopentanoate + CO2 + NADH + H+ (R10052, EC 1.1.1.85). Catalysed by 3-isopropylmalate dehydrogenase: leuB.
* L-Aspartate <=> Oxaloacetate. L-Aspartate + 2-Oxoglutarate <=> Oxaloacetate + L-Glutamate (R00355, EC 2.6.1.1). Catalysed by aspartate aminotransferase: aspB; aspartate aminotransferase: yhdR.
* L-Aspartate => L-Asparagine. ATP + L-Aspartate + L-Glutamine + H2O <=> AMP + Diphosphate + L-Asparagine + L-Glutamate (R00578, EC 6.3.5.4). Catalysed by asparagine synthase (glutamine-hydrolysing): asnO (BAM5036_0995), asnB (BAM5036_2689).
* L-Glutamate => L-Glutamine. ATP + L-Glutamate + Ammonia <=> ADP + Orthophosphate + L-Glutamine (R00253, EC 6.3.1.2). Catalysed by glutamine synthetase: glnA (BAM5036_1670).
* L-Glutamine => L-Glutamate. 2 L-Glutamate + NADP+ <=> L-Glutamine + 2-Oxoglutarate + NADPH + H+ (R00114, EC 1.4.1.13). Catalysed by glutamate synthase (NADPH) large chain: gltA (BAM5036_1797); glutamate synthase (NADPH) small chain: gltB (BAM5036_1796).
* Glycine <=> L-Serine. 5,10-Methylenetetrahydrofolate + Glycine + H2O <=> Tetrahydrofolate + L-Serine (R00945, EC 2.1.2.1). Catalysed by glycine hydroxymethyltransferase: glyA (BAM5036_3336).
* L-Serine => Pyruvate. L-Serine <=> Pyruvate + Ammonia (R00220, EC 4.3.1.17, 4.3.1.19). Catalysed by L-serine dehydratase: sdaAB (BAM5036_1504), sdaAA (BAM5036_1505); threonine dehydratase: ilvA.
* (S)-1-Pyrroline-5-carboxylate => L-Proline. L-Proline + NAD+ <=> (S)-1-Pyrroline-5-carboxylate + NADH + H+ (R01248, EC 1.5.1.2). Catalysed by pyrroline-5-carboxylate reductase: proH, proI.
* O-Phospho-L-serine => L-Cysteine. O-Phospho-L-serine + Hydrogen sulfide <=> L-Cysteine + Orthophosphate (R07274, EC 2.5.1.47). Catalysed by cysteine synthase: cysK, ytkP.
* L-Histidinol => L-Histidine. L-Histidinol + 2 NAD+ + H2O <=> L-Histidine + 2 NADH + 2 H+ (R01158, EC 1.1.1.23). Catalysed by histidinol dehydrogenase: hisD.
* L-Leucine <=> 4-Methyl-2-oxopentanoate. L-Leucine + 2-Oxoglutarate <=> 4-Methyl-2-oxopentanoate + L-Glutamate (R01090, EC 2.6.1.42). Catalysed by branched-chain amino acid aminotransferase: ilvE, ilvK.

Modules complete in this genome
* Valine/isoleucine biosynthesis, pyruvate => valine / 2-oxobutanoate => isoleucine (M00019)
* Serine biosynthesis, glycerate-3P => serine (M00020)
* Cysteine biosynthesis, serine => cysteine (M00021)
* Shikimate pathway, phosphoenolpyruvate + erythrose-4P => chorismate (M00022)
* Histidine biosynthesis, PRPP => histidine (M00026)
* Ornithine biosynthesis, glutamate => ornithine (M00028)
* Formaldehyde assimilation, ribulose monophosphate pathway (M00345)
* Citrate cycle, first carbon oxidation, oxaloacetate => 2-oxoglutarate (M00010)
* Glycolysis, core module involving three-carbon compounds (M00002)
* PRPP biosynthesis, ribose-5P => PRPP (M00005)
* Lysine biosynthesis, acetyl-DAP pathway, aspartate => lysine (M00525)
* Pentose phosphate pathway, non-oxidative phase, fructose-6P => ribose-5P (M00007)
* Proline biosynthesis, glutamate => proline (M00015)
* Methionine biosynthesis, aspartate => homoserine => methionine (M00017)
* Threonine biosynthesis, aspartate => homoserine => threonine (M00018)
* Isoleucine biosynthesis, threonine => 2-oxobutanoate => isoleucine (M00570)
* Leucine biosynthesis, 2-oxoisovalerate => 2-oxoisocaproate (M00432)
* Cysteine biosynthesis, methionine => cysteine (M00609)
* Arginine biosynthesis, ornithine => arginine (M00844)
